One subsystem of Path2Models BMID000000141984, a genome-scale metabolic model of Mycobacterium tuberculosis KZN 4207: 2 reactions and 12 genes.
The model assigns no subsystems; reactions are grouped by the KEGG pathway of their KEGG reaction, so a group may be only a fragment of its pathway. Arrows are two-way because the pipeline did not curate directions.

- acetoacetate + succinyl-CoA(5-) <-> acetoacetyl-CoA(4-) + succinate(2-) in the intracellular. succinyl-CoA:acetoacetate CoA-transferase (EC 2.8.3.5), encoded by TBSG_01478 or TBSG_01479. KEGG R00410.
- CoA + acetoacetyl-CoA(4-) <-> 2 acetyl-CoA(4-) in the intracellular. Acetyl-CoA:acetyl-CoA C-acetyltransferase (EC 2.3.1.16, 2.3.1.9), encoded by TBSG_00248 or TBSG_02138 or TBSG_02669 or TBSG_02863 or TBSG_02929 or TBSG_03095 or TBSG_03151 or TBSG_03589 or TBSG_03612 or TBSG_03622. KEGG R00238.

Genes: TBSG_00248, TBSG_02138, TBSG_02669, TBSG_02863, TBSG_02929, TBSG_03095, TBSG_03151, TBSG_03589, TBSG_03612, TBSG_03622, TBSG_01478, TBSG_01479

Subsystem: Synthesis and degradation of ketone bodies